One subsystem of Path2Models BMID000000141219, a genome-scale metabolic model of Staphylococcus aureus (strain Mu3 / ATCC 700698): 26 reactions and 22 genes.
The model assigns no subsystems; reactions are grouped by the KEGG pathway of their KEGG reaction, so a group may be only a fragment of its pathway. Arrows are two-way because the pipeline did not curate directions.

1. 5-phosphoribosylamine:diphosphate phospho-alpha-D-ribosyltransferase (glutamate-amidating), EC 2.4.2.14
   H2O + L-glutamine zwitterion + 5-phosphoribosyl diphosphate ⇌ diphosphate(3-) + 5-phosphonato-D-ribosylaminium(1-) + L-glutamate  (intracellular)
   Genes: SAHV_1062

2. hydrogen-carbonate:L-glutamine amido-ligase (ADP-forming, carbamate-phosphorylating), EC 6.3.5.5
   H2O + 2 ATP + L-glutamine zwitterion + bicarbonate ⇌ 2 H(+) + carbamoyl phosphate(2-) + 2 ADP + L-glutamate + phosphate  (intracellular)
   Genes: SAHV_1192 or SAHV_1193

3. carbamoyl-phosphate:L-aspartate carbamoyltransferase, EC 2.1.3.2
   H(+) + N-carbamoyl-L-aspartate(2-) + phosphate ⇌ carbamoyl phosphate(2-) + L-aspartate(1-)  (intracellular)
   Genes: SAHV_1190

4. IMP:L-aspartate ligase (GDP-forming), EC 6.3.4.4
   H(+) + IMP(2-) + L-aspartate(1-) + GTP ⇌ 2 H(+) + GDP(2-) + N(6)-(1,2-dicarboxylatoethyl)-AMP(4-) + phosphate  (intracellular)
   Genes: SAHV_0017

5. N6-(1,2-dicarboxyethyl)AMP AMP-lyase (fumarate-forming), EC 4.3.2.2
   AMP + fumarate(2-) ⇌ N(6)-(1,2-dicarboxylatoethyl)-AMP(4-)  (intracellular)
   Genes: SAHV_1893

6. L-Asparagine amidohydrolase, EC 3.5.1.1, 3.5.1.38, 3.5.5.4
   NH4(+) + L-aspartate(1-) ⇌ L-asparagine zwitterion + H2O  (intracellular)
   Genes: SAHV_1467

7. L-aspartate:ammonia ligase (AMP-forming), EC 6.3.1.1, 6.3.5.4
   H(+) + diphosphate(3-) + AMP + L-asparagine zwitterion ⇌ NH4(+) + ATP + L-aspartate(1-)  (intracellular)
   Genes: SAHV_1467

8. L-Citrulline:L-aspartate ligase (AMP-forming), EC 6.3.4.5
   H(+) + diphosphate(3-) + AMP + (N(omega)-L-arginino)succinate(1-) ⇌ L-citrulline zwitterion + ATP + L-aspartate(1-)  (intracellular)
   Genes: SAHV_0956

9. L-aspartate:L-glutamine amido-ligase (AMP-forming), EC 6.3.5.4
   H2O + ATP + L-glutamine zwitterion + L-aspartate(1-) ⇌ H(+) + diphosphate(3-) + AMP + L-asparagine zwitterion + L-glutamate  (intracellular)
   Genes: SAHV_1467 or SAHV_0469 or SAHV_0470

10. L-Glutamate:NADP+ oxidoreductase (transaminating), EC 1.4.1.13
   H(+) + 2-oxoglutarate + L-glutamine zwitterion + NADPH ⇌ NADP(+) + 2 L-glutamate  (intracellular)
   Genes: SAHV_0469 or SAHV_0470 or SAHV_0953

11. L-glutamate:NAD+ oxidoreductase (transaminating), EC 1.4.1.14
   H(+) + NADH(2-) + 2-oxoglutarate + L-glutamine zwitterion ⇌ NAD(+) + 2 L-glutamate  (intracellular)
   Genes: SAHV_0469 or SAHV_0470 or SAHV_0953

12. L-glutamate:NAD+ oxidoreductase (deaminating), EC 1.4.1.2, 1.4.1.3, 1.4.1.4
   H2O + NAD(+) + L-glutamate ⇌ H(+) + NADH(2-) + NH4(+) + 2-oxoglutarate  (intracellular)
   Genes: SAHV_0953 or SAHV_0469 or SAHV_0470

13. 4-aminobutanoate:2-oxoglutarate aminotransferase, EC 2.6.1.19
   4-oxobutanoate + L-glutamate ⇌ 4-aminobutanoate + 2-oxoglutarate  (intracellular)
   Genes: SAHV_2588

14. 4-aminobutyrate transaminase (pyruvate dependent), EC 2.6.1.-, 2.6.1.96
   4-oxobutanoate + L-alanine zwitterion ⇌ 4-aminobutanoate + pyruvate  (intracellular)
   Genes: SAHV_2588

15. L-Alanine:NAD+ oxidoreductase (deaminating), EC 1.4.1.1
   H2O + L-alanine zwitterion + NAD(+) ⇌ H(+) + NADH(2-) + NH4(+) + pyruvate  (intracellular)
   Genes: SAHV_1427 or SAHV_1695

16. (S)-1-pyrroline-5-carboxylate:NAD+ oxidoreductase, EC 1.5.1.-, 1.5.1.12
   2 H2O + (S)-1-pyrroline-5-carboxylate + NAD(+) ⇌ H(+) + NADH(2-) + L-glutamate  (intracellular)
   Genes: SAHV_2538

17. L-Glutamate:ammonia ligase (ADP-forming), EC 6.3.1.2
   H(+) + L-glutamine zwitterion + ADP + phosphate ⇌ NH4(+) + ATP + L-glutamate  (intracellular)
   Genes: SAHV_1299

18. (S)-1-pyrroline-5-carboxylate:NADP+ oxidoreductase, EC 1.5.1.12
   2 H2O + (S)-1-pyrroline-5-carboxylate + NADP(+) ⇌ H(+) + NADPH + L-glutamate  (intracellular)
   Genes: SAHV_2538

19. L-glutamine:D-fructose-6-phosphate isomerase (deaminating), EC 2.6.1.16
   L-glutamine zwitterion + beta-D-fructofuranose 6-phosphate(2-) ⇌ 2-ammonio-2-deoxy-D-glucopyranose 6-phosphate(1-) + L-glutamate  (intracellular)
   Genes: SAHV_2138 or SAHV_0567 or SAHV_2181

20. L-Glutamine amidohydrolase, EC 1.4.1.13, 1.4.7.1, 3.5.1.2, 3.5.1.38, 4.3.3.6, 6.3.5.4, 6.3.5.5
   H2O + L-glutamine zwitterion ⇌ NH4(+) + L-glutamate  (intracellular)
   Genes: SAHV_1299

21. L-Glutamate:NADP+ oxidoreductase (deaminating), EC 1.4.1.13, 1.4.1.2, 1.4.1.3, 1.4.1.4
   H2O + NADP(+) + L-glutamate ⇌ H(+) + NH4(+) + 2-oxoglutarate + NADPH  (intracellular)
   Genes: SAHV_0469 or SAHV_0470 or SAHV_0953

22. L-Alanine:2-oxoglutarate aminotransferase, EC 2.6.1.2
   pyruvate + L-glutamate ⇌ 2-oxoglutarate + L-alanine zwitterion  (intracellular)
   Genes: SAHV_1427 or SAHV_1695

23. L-Alanine:glyoxylate aminotransferase, EC 2.6.1.44
   pyruvate + glycine ⇌ L-alanine zwitterion + glyoxylate  (intracellular)
   Genes: SAHV_1427 or SAHV_1695

24. L-alanine:oxaloacetate aminotransferase, EC 2.6.1.12
   pyruvate + L-aspartate(1-) ⇌ L-alanine zwitterion + oxaloacetate  (intracellular)
   Genes: SAHV_1427 or SAHV_1695

25. Carbon-dioxide:ammonia ligase (ADP-forming,carbamate-phosphorylating), EC 6.3.4.16
   3 H(+) + carbamoyl phosphate(2-) + 2 ADP + phosphate ⇌ CO(2) + NH4(+) + H2O + 2 ATP  (intracellular)
   Genes: SAHV_1160 or SAHV_2616

26. 2-(Nomega-L-arginino)succinate arginine-lyase (fumarate-forming), EC 4.3.2.1
   L-argininium(1+) + fumarate(2-) ⇌ (N(omega)-L-arginino)succinate(1-)  (intracellular)
   Genes: SAHV_0955

Subsystem: Alanine, aspartate and glutamate metabolism